Pentose phosphate pathway - Haloarcula marismortui ATCC 43049
KEGG pathway hma00030
Organism: Haloarcula marismortui ATCC 43049 (Prokaryotes > Archaea > Methanobacteriota > Haloarcula)
Genes are placed on KEGG's reference pathway by orthology. The organism may not use every step.
Class: Metabolism > Carbohydrate metabolism

Semi-phosphorylative Entner-Doudoroff pathway, gluconate => glycerate-3P (module M00308, complete in this genome):
Step 1: D-Gluconic acid => 2-Dehydro-3-deoxy-D-gluconate. D-Gluconic acid <=> 2-Dehydro-3-deoxy-D-gluconate + H2O (R01538, EC 4.2.1.140). Catalysed by gluconate/galactonate dehydratase: dgoA4 (rrnAC0575).
Step 2: 2-Dehydro-3-deoxy-D-gluconate => 2-Dehydro-3-deoxy-6-phospho-D-gluconate. ATP + 2-Dehydro-3-deoxy-D-gluconate <=> ADP + 2-Dehydro-3-deoxy-6-phospho-D-gluconate (R01541, EC 2.7.1.45). Catalysed by 2-dehydro-3-deoxygluconokinase: kdgK (rrnAC2551), pfk1 (rrnAC0545).
Step 3: 2-Dehydro-3-deoxy-6-phospho-D-gluconate <=> D-Glyceraldehyde 3-phosphate + Pyruvate (R05605, EC 4.1.2.14, 4.1.2.55). Catalysed by 2-dehydro-3-deoxyphosphogluconate aldolase / (4S)-4-hydroxy-2-oxoglutarate aldolase: eda (rrnAC3121).
Step 4: D-Glyceraldehyde 3-phosphate => 3-Phospho-D-glyceroyl phosphate. D-Glyceraldehyde 3-phosphate + Orthophosphate + NAD+ <=> 3-Phospho-D-glyceroyl phosphate + NADH + H+ (R01061, EC 1.2.1.12, 1.2.1.59). Catalysed by glyceraldehyde 3-phosphate dehydrogenase (phosphorylating): gapA (rrnAC2363); glyceraldehyde-3-phosphate dehydrogenase (NAD(P)+) (phosphorylating): gapB (rrnAC2262). Alternatively: D-Glyceraldehyde 3-phosphate + Orthophosphate + NADP+ <=> 3-Phospho-D-glyceroyl phosphate + NADPH + H+ (R01063, EC 1.2.1.59). Catalysed by glyceraldehyde-3-phosphate dehydrogenase (NAD(P)+) (phosphorylating): gapB.
Step 5: 3-Phospho-D-glyceroyl phosphate => 3-Phospho-D-glycerate. ATP + 3-Phospho-D-glycerate <=> ADP + 3-Phospho-D-glyceroyl phosphate (R01512, EC 2.7.2.3). Catalysed by phosphoglycerate kinase: pgk (rrnAC2364).

Pentose phosphate pathway, oxidative phase, glucose-6P => ribulose-5P (module M00006, partly present):
Step 1: beta-D-Glucose 6-phosphate => D-Glucono-1,5-lactone 6-phosphate. beta-D-Glucose 6-phosphate + NAD+ <=> D-Glucono-1,5-lactone 6-phosphate + NADH + H+ (R10907, EC 1.1.1.388). Catalysed by NAD+ dependent glucose-6-phosphate dehydrogenase: rrnAC2305.
Step 2: D-Glucono-1,5-lactone 6-phosphate => 6-Phospho-D-gluconate. Reaction R02035. No gene is listed for this step.
Step 3: 6-Phospho-D-gluconate => D-Ribulose 5-phosphate. 6-Phospho-D-gluconate + NADP+ <=> D-Ribulose 5-phosphate + CO2 + NADPH + H+ (R01528, EC 1.1.1.44). Catalysed by 6-phosphogluconate dehydrogenase: gnd (rrnAC2180). Alternatively: 6-Phospho-D-gluconate + NAD+ <=> D-Ribulose 5-phosphate + CO2 + NADH + H+ (R10221, EC 1.1.1.343). Catalysed by 6-phosphogluconate dehydrogenase: gnd.

Further reactions:
  D-Ribulose 5-phosphate <=> D-Ribose 5-phosphate. D-Ribose 5-phosphate <=> D-Ribulose 5-phosphate (R01056, EC 5.3.1.6). Catalysed by ribose 5-phosphate isomerase A: rpiA (rrnAC2572).
  D-Fructose 6-phosphate <=> alpha-D-Glucose 6-phosphate. alpha-D-Glucose 6-phosphate <=> D-Fructose 6-phosphate (R13199, EC 5.3.1.9). Catalysed by glucose-6-phosphate isomerase: pgi (rrnAC3210).
  alpha-D-Glucose 6-phosphate <=> beta-D-Glucose 6-phosphate (R02739, EC 5.3.1.9). Catalysed by glucose-6-phosphate isomerase: pgi.
  D-Fructose 1,6-bisphosphate <=> D-Glyceraldehyde 3-phosphate. D-Fructose 1,6-bisphosphate <=> Glycerone phosphate + D-Glyceraldehyde 3-phosphate (R01068, EC 4.1.2.13). Catalysed by fructose-bisphosphate aldolase, class I: fba (rrnAC0345); fructose-bisphosphate aldolase / 2-amino-3,7-dideoxy-D-threo-hept-6-ulosonate synthase: deoC2 (rrnAC1881).
  D-Ribose 5-phosphate <=> 5-Phospho-alpha-D-ribose 1-diphosphate. ATP + D-Ribose 5-phosphate <=> AMP + 5-Phospho-alpha-D-ribose 1-diphosphate (R01049, EC 2.7.6.1). Catalysed by ribose-phosphate pyrophosphokinase: prsA (rrnAC2630).
  D-Glyceraldehyde => D-Glycerate. D-Glyceraldehyde + H2O + Oxidized ferredoxin <=> D-Glycerate + H+ + Reduced ferredoxin (R08571, EC 1.2.7.5). Catalysed by aldehyde:ferredoxin oxidoreductase: aor1 (rrnAC2064), aor2 (rrnAC1318).
  D-Fructose 1,6-bisphosphate => D-Fructose 6-phosphate. D-Fructose 1,6-bisphosphate + H2O <=> D-Fructose 6-phosphate + Orthophosphate (R00762, EC 3.1.3.11). Catalysed by fructose-1,6-bisphosphatase I: fbp2 (rrnAC0772), fbp1 (rrnAC1138).
  alpha-D-Glucose 6-phosphate <=> beta-D-Fructose 6-phosphate (R02740, EC 5.3.1.9). Catalysed by glucose-6-phosphate isomerase: pgi.
  D-Glycerate => 2-Phospho-D-glycerate. D-Glycerate + ATP <=> 2-Phospho-D-glycerate + ADP (R08572, EC 2.7.1.165). Catalysed by glycerate 2-kinase: ttuD (pNG7015).
  D-Glucose => D-Glucono-1,5-lactone. D-Glucose + Quinone <=> D-Glucono-1,5-lactone + Hydroquinone (R00305, EC 1.1.5.9). Catalysed by glucose dehydrogenase: rrnAC0525.
  alpha-D-Ribose 1-phosphate <=> D-Ribose 5-phosphate (R01057, EC 5.4.2.2, 5.4.2.7). Catalysed by phosphomannomutase / phosphoglucomutase: manB3 (rrnAC2522); phosphopentomutase: manB2 (rrnAC0444).
  beta-D-Glucose <=> D-Glucono-1,5-lactone. beta-D-Glucose + NAD+ <=> D-Glucono-1,5-lactone + NADH + H+ (R01520, EC 1.1.1.47). Catalysed by glucose 1-dehydrogenase: ywfD2 (rrnAC2741).
  beta-D-Glucose <=> D-Glucono-1,5-lactone. beta-D-Glucose + NADP+ <=> D-Glucono-1,5-lactone + NADPH + H+ (R01521, EC 1.1.1.47). Catalysed by glucose 1-dehydrogenase: ywfD2.
  2-Deoxy-D-ribose 1-phosphate <=> 2-Deoxy-D-ribose 5-phosphate (R02749, EC 5.4.2.7). Catalysed by phosphopentomutase: manB2.
  2-Deoxy-D-ribose 5-phosphate <=> D-Glyceraldehyde 3-phosphate. 2-Deoxy-D-ribose 5-phosphate <=> D-Glyceraldehyde 3-phosphate + Acetaldehyde (R01066, EC 4.1.2.4). Catalysed by deoxyribose-phosphate aldolase: deoC1 (rrnAC3429).
  D-Glucose => D-Glucono-1,5-lactone. D-Glucose + Ubiquinone <=> D-Glucono-1,5-lactone + Ubiquinol (R06620, EC 1.1.5.2). Catalysed by quinoprotein glucose dehydrogenase: qgd (pNG7073).
  alpha-D-Ribose 1-phosphate => D-Ribose 1,5-bisphosphate. alpha-D-Ribose 1-phosphate + ATP <=> D-Ribose 1,5-bisphosphate + ADP (R13089, EC 2.7.1.239). Catalysed by alpha-D-ribose-1-phosphate 5-kinase (ATP): pfk3 (rrnAC0249).

Other genes on the map:
  sorD (rrnAC0917): sorbitol dehydrogenase [K22969; EC 1.1.1.47]

Modules complete in this genome:
  PRPP biosynthesis, ribose-5P => PRPP (M00005)
  Semi-phosphorylative Entner-Doudoroff pathway, gluconate => glycerate-3P (M00308)
